# Biosynthesis of unsaturated fatty acids - Halomonas sp. SF2003
KEGG pathway haf01040
Organism: Halomonas sp. SF2003 (Prokaryotes > Bacteria > other Gammaproteobacteria > Halomonas)
The steps and any description are KEGG's general ones. This genome's genes are matched to them by orthology.
Class: Metabolism > Lipid metabolism

Reactions:
  Palmitoyl-CoA => Hexadecanoic acid. Palmitoyl-CoA + H2O <=> CoA + Hexadecanoic acid (R01274, EC 3.1.2.2, 3.1.2.20, 3.1.2.-). Catalysed by acyl-CoA thioesterase I: C8233_15630; acyl-CoA thioesterase II: C8233_13625; acyl-CoA thioesterase: C8233_11400.
